Transport, Endoplasmic Reticular in Saccharomyces cerevisiae S288C
Subsystem of lgmodiMM904_NADcorrected_1127_MTHFDi (tlawrence3/Tasmanian-Devil), a genome-scale metabolic model of Saccharomyces cerevisiae S288C. It holds 10 reactions.
The model file names no subsystems; reactions are grouped by the subsystem or pathway that their identifiers have in BiGG, VMH, KEGG or MetaCyc, so a group may be only a fragment of its pathway.

1. 6 phospho D glucono 1 5 lactone endoplasmic reticular transport via diffusion (6PGLter)
   6 phospho D glucono 1 5 lactone [cytosol] <-> 6 phospho D glucono 1 5 lactone [endoplasmic reticulum]

2. Dolichol phosphate endoplasmic reticular transport via proton symport (DOLPt2er)
   Dolichol_phosphate [cytosol] + H [cytosol] <-> Dolichol_phosphate [endoplasmic reticulum] + H [endoplasmic reticulum]

3. Ergosterol endoplasmic reticular transport (ERGSTter)
   Ergosterol [endoplasmic reticulum] <-> Ergosterol [cytosol]

4. Ergosta 5 6 22 24  28  tetraen 3beta ol endoplamic reticular transport (ERGTETROLter)
   Ergosta 5 7 22 24 28 tetraen 3beta ol [cytosol] <-> Ergosta 5 7 22 24 28 tetraen 3beta ol [endoplasmic reticulum]

5. Glucose 6 phosphate endoplasmic reticular transport via diffusion (G6Pter)
   D Glucose 6 phosphate [cytosol] <-> D Glucose 6 phosphate [endoplasmic reticulum]

6. H2O endoplasmic reticulum transport (H2Oter)
   H2O [cytosol] <-> H2O [endoplasmic reticulum]

7. Mannan endoplasmic reticulum transport via diffusion (MANNANter)
   Mannan [cytosol] <-> Mannan [endoplasmic reticulum]

8. O2  transport  endoplasmic reticulum (O2ter)
   O2 [cytosol] <-> O2 [endoplasmic reticulum]

9. Squalene 2 3 epoxide endoplamic reticular transport (SQ23EPXter)
   S Squalene 2 3 epoxide [endoplasmic reticulum] <-> S Squalene 2 3 epoxide [cytosol]

10. Squalene endoplamic reticular transport (SQLter)
   Squalene [cytosol] <-> Squalene [endoplasmic reticulum]